P2_G7 (Mvgnu/glyclact): Alternate Carbon, Levulinate Metabolism
Organism: an organism or community that the file does not name
7 reactions and 1 gene.
The model file names no subsystems; reactions are grouped by the subsystem or pathway that their identifiers have in BiGG, VMH, KEGG or MetaCyc, so a group may be only a fragment of its pathway.

1. Levulinate CoA ligase (LEVUACOAL)
   4 Oxopentanoate + ATP + CoA → 4 Oxopentanoyl CoA + AMP + Diphosphate  (cytosol)

2. 4 Oxopentanoyl CoA 4 dehydrogenase (NAD) (4OXPTCOADHx)
   4 Oxopentanoyl CoA + H+ + NADH → 4 Hydroxypentanoyl CoA + NAD+  (cytosol)
   Genes: DPBBEEMP_03769

3. 4 Hydroxypentanoyl CoA kinase (4HPTNCOAK)
   4 Hydroxypentanoyl CoA + ATP → 4 Phosphooxypentanoyl CoA + ADP + H+  (cytosol)

4. 4 (Phosphooxy pentanoyl CoA mutase (4POPCOAM)
   4 Phosphooxypentanoyl CoA → 3 Pentenoyl CoA + Phosphate  (cytosol)

5. 4 (Phosphooxy pentanoyl CoA mutase (4POPCOAM2)
   3 Pentenoyl CoA ⇌ 2 Pentenoyl CoA  (cytosol)

6. 4 (Phosphooxy pentanoyl CoA mutase (4POPCOAM3)
   2 Pentenoyl CoA + H2O → 3-Hydroxypentoyl-CoA  (cytosol)

7. 4 Oxopentanoyl CoA 4 dehydrogenase (NADP) (4OXPTCOADHy)
   4 Oxopentanoyl CoA + H+ + NADPH → 4 Hydroxypentanoyl CoA + NADP+  (cytosol)
   Genes: DPBBEEMP_03769